Organism: Mus musculus
Category: Metabolite Pathway / Metabolic

## Description
A triglyceride (TG, triacylglycerol, TAG, or triacylglyceride) is an ester derived from glycerol and three fatty acids. Triglycerides are the main constituents of body fat in humans and other animals, as well as vegetable fat. They are also present in the blood to enable the bidirectional transference of adipose fat and blood glucose from the liver, and are a major component of human skin oils. (Wikipedia) De novo biosynthesis of triglycerides is also known as the phosphatidic acid pathway, and it is mainly associated with the liver and adipose tissue. All membrane-localized enzymes are coloured dark green in the image. First, dihydroxyacetone phosphate (or glycerone phosphate) from glycolysis is used by the cytosolic enzyme glycerol-3-phosphate dehydrogenase [NAD(+)] to synthesize sn-glycerol 3-phosphate. Second, the mitochondrial outer membrane enzyme glycerol-3-phosphate acyltransferase esterifies an acyl-group to the sn-1 position of sn-glycerol 3-phosphate to form 1-acyl-sn-glycerol 3-phosphate (lysophosphatidic acid or LPA). The next three steps are localized to the endoplasmic reticulum membrane. The enzyme 1-acyl-sn-glycerol-3-phosphate acyltransferase converts LPA into phosphatidic acid (1,2-diacyl-sn-glycerol 3-phosphate) by esterifying an acyl-group to the sn-2 position of the glycerol backbone. Next, magnesium-dependent phosphatidate phosphatase catalyzes the conversion of phosphatidic acid into diacylglycerol. Last, the enzyme diacylglycerol O-acyltransferase synthesizes triacylglycerol from diacylglycerol and a fatty acyl-CoA.

## Reactions among these elements
1. Dihydroxyacetone phosphate + NADH => Glycerol 3-phosphate + NAD; enzyme: Glycerol-3-phosphate dehydrogenase [NAD(+)], cytoplasmic (Gpd1)
2. Osbondoyl-CoA + Glycerol 3-phosphate => Coenzyme A + LysoPA(22:5(4Z,7Z,10Z,13Z,16Z)/0:0); enzyme: Glycerol-3-phosphate acyltransferase (Gpam)
3. LysoPA(22:5(4Z,7Z,10Z,13Z,16Z)/0:0) + Docosadienoyl-CoA => Coenzyme A + PA(22:5(4Z,7Z,10Z,13Z,16Z)/22:2(13Z,16Z)); enzyme: 1-Acyl-sn-glycerol-3-phosphate acyltransferase
4. PA(22:5(4Z,7Z,10Z,13Z,16Z)/22:2(13Z,16Z)) + Water => DG(22:5(4Z,7Z,10Z,13Z,16Z)/22:2(13Z,16Z)/0:0) + Phosphate; enzyme: Phosphatidate phosphatase
5. DG(22:5(4Z,7Z,10Z,13Z,16Z)/22:2(13Z,16Z)/0:0) + Stearidonoyl-CoA => TG(22:5(4Z,7Z,10Z,13Z,16Z)/22:2(13Z,16Z)/18:4(6Z,9Z,12Z,15Z)) + Coenzyme A; enzyme: Diacylglycerol O-acyltransferase

## Proteins
Glycerol-3-phosphate dehydrogenase [NAD(+)], cytoplasmic (Gpd1, P13707); Glycerol-3-phosphate dehydrogenase [NAD(+)], cytoplasmic (Gpd1, Q5DTS5); Glycerol-3-phosphate acyltransferase; 1-acyl-sn-glycerol-3-phosphate acyltransferase

## Genes in the diagram
Gpam, Agpat1, Lpin1, Dgat1

## Metabolites
Coenzyme A; DG(22:5(4Z,7Z,10Z,13Z,16Z)/22:2(13Z,16Z)/0:0); Dihydroxyacetone phosphate; Docosadienoyl-CoA; Glycerol 3-phosphate; Hydrogen Ion; LysoPA(22:5(4Z,7Z,10Z,13Z,16Z)/0:0); NAD; NADH; Osbondoyl-CoA; PA(22:5(4Z,7Z,10Z,13Z,16Z)/22:2(13Z,16Z)); Phosphate; Stearidonoyl-CoA; TG(22:5(4Z,7Z,10Z,13Z,16Z)/22:2(13Z,16Z)/18:4(6Z,9Z,12Z,15Z)); Water

## References
PMID 3027100, PMID 3755721, PMID 3015943, PMID 1721057, PMID 16682971, PMID 16141072, PMID 9299423, PMID 14656967, PMID 15367102, PMID 11792863, PMID 11138012, PMID 9789033

Pathway: De Novo Triacylglycerol Biosynthesis TG(22:5(4Z,7Z,10Z,13Z,16Z)/22:2(13Z,16Z)/18:4(6Z,9Z,12Z,15Z)) (SMP0138624)